Starch and sucrose metabolism in Eggerthella lenta DSM 2243
Subsystem of 479437.5 (emmamglass/Bacterial_Pathogens_GENRE_Database), a genome-scale metabolic model of Eggerthella lenta DSM 2243. It holds 7 reactions and 11 genes.
The model file names no subsystems; reactions are grouped by the subsystem or pathway that their identifiers have in BiGG, VMH, KEGG or MetaCyc, so a group may be only a fragment of its pathway.
Gene identifiers with a prefix, such as aarg:Aargi30884_05980, appear to be sequence matches in KEGG and can belong to other species.

reaction | equation | compartment | EC | gene rule | PMID
rxn01967_c: beta-D-Glucose 1-phosphate 1,6-phosphomutase | beta-D-Glucose 1-phosphate <-> beta-D-Glucose 6-phosphate | cytosol | 5.4.2.6 | aarg:Aargi30884_05980 | -
rxn38824_c: UDP glucuronic epimerase | UDPglucuronate <-> UDPgalacturonate | cytosol | 5.1.3.6 | deo:CAY53_10930 | -
rxn15194_c: D-xylose xylohydrolase | H2O -> beta-D-Xylose | cytosol | 3.2.1.37 | pms:KNP414_01380 or aoe:Clos_0056 or tpi:TREPR_1328 or bpro:PMF13cell1_01781 or cfi:Celf_2981 | -
rxn31426_c: 1,4-alpha-D-Glucan:orthophosphate alpha-D-glucosyltransferase | Amylose + Glucose-1-phosphate <-> Starch + Phosphate | cytosol | 2.4.1.1 | hebr:AEBR_2782 | -
rxn05800_c: UDP-glucose:glycogen 4-alpha-D-glucosyltransferase | UDP -> UDP-glucose | cytosol | 2.4.1.11, 2.4.1.12, 2.4.1.168 | plab:C6361_25155 or pspw:BJG93_27045 | -
rxn35505_c: Udpglucose:D-Glucose-6-Phosphate 1-Alpha-D-Glucosyltransferase, Nucleus | UDP-glucose + 6-O-phosphonato-alpha-D-glucopyranose <-> Trehalose 6-phosphate + UDP | cytosol | 2.4.1.15 | ele:Elen_1968 | -
rxn38812_c: R06228 | H2O + Trehalose 6-phosphate <-> TRHL + Phosphate | cytosol | 3.1.3.12 | ele:Elen_1968 | -